One subsystem of EMBL GEMs Erythrobacter litoralis DSM 8509, a genome-scale metabolic model of Erythrobacter litoralis DSM 8509: 3 reactions and 7 genes.
The model file names no subsystems; reactions are grouped by the subsystem or pathway that their identifiers have in BiGG, VMH, KEGG or MetaCyc, so a group may be only a fragment of its pathway.

1. Acyl-CoA dehydrogenase (butanoyl-CoA), EC 1.3.99.2
   Crotonoyl-CoA + H+ + NADH -> Butanoyl-CoA + NAD+  (cytosol)
   Genes: WP_034902055.1 or WP_034906267.1 or WP_051697785.1

2. Acyl-CoA dehydrogenase (hexanoyl-CoA), EC 1.3.1.44
   H+ + Trans-Hex-2-enoyl-CoA + NADH -> Hexanoyl-CoA (n-C6:0CoA) + NAD+  (cytosol)
   Genes: WP_034902055.1 or WP_034906267.1

3. Fatty acid  CoA ligase  tetradecanoate
   ATP + CoA + Tetradecanoate (n-C14:0) -> AMP + Diphosphate + Tetradecanoyl-CoA (n-C14:0CoA)  (cytosol)
   Genes: WP_034902275.1 or WP_034902777.1 or WP_034905980.1 or WP_034906790.1

Genes: WP_034902055.1, WP_034906267.1, WP_051697785.1, WP_034902275.1, WP_034902777.1, WP_034905980.1, WP_034906790.1

Subsystem: Fatty Acid Degradation